L-lysine degradation X in an organism or community that the file does not name
Subsystem of filtered-Reactions.tbl (DriesClose/Validation-PaRMMoSaHN), a genome-scale metabolic model of an organism or community that the file does not name. It holds 3 reactions and 1 gene.

1. putrescine:2-oxoglutarate aminotransferase (rxn00856_c0), EC 2.6.1.82
   2-Oxoglutarate + Putrescine → L-Glutamate + 4-Aminobutanal  (cytosol)
   Genes: KDHFCO_09125
   KEGG R01155; MetaNetX MNXR103337

2. 5-Aminopentanoate:2-oxoglutarate aminotransferase (rxn01631_c0), EC 2.6.1.48
   2-Oxoglutarate + 5-Aminopentanoate ⇌ L-Glutamate + 5-Oxopentanoate  (cytosol)
   Genes: KDHFCO_09125
   KEGG R02274; MetaNetX MNXR95904

3. rxn05118 (rxn05118_c0), EC 2.6.1.82
   4-Aminobutanal ⇌ H2O + 1-Pyrroline  (cytosol)
   Genes: KDHFCO_09125
   KEGG R07408; MetaNetX MNXR103470